Phosphatidylcholine Biosynthesis PC(14:0/20:1(13Z)) (SMP0002639, PW002909)

Organism: Saccharomyces cerevisiae
Category: Metabolite Pathway / Metabolic

Description:
Phosphatidyl ethanolamine reacts with S-adenosylmethionine through a phosphatdylethanolamine N-methyltransferase resulting in the release of hydrogen ion and S-adenosylhomocysteine an a PE-NMe. The PE-NMe reacts with S'-adenosylmethionine through a phosphotidyl-N-methylethanolamine N-methyltransferase resulting in the release of hydrogen ion, s-adenosylhomocysteine and PE-NMe2. The PE-NMe2 reacts with s-adenosylmethionine through a phosphotidyl-N-methylethanolamine N-methyltransferase resuilting in the release of hydrogen ion, s-adenosylhomocysteine and PC

Proteins:
Phosphatidyl-N-methylethanolamine N-methyltransferase (OPI3, P05375); Phosphatidylethanolamine N-methyltransferase (CHO2, P05374)

Metabolites:
Hydrogen Ion; PC(14:0/20:1(13Z)); PE(14:0/20:1(13Z)); PE-NMe(14:0/20:1(13Z)); PE-NMe2(14:0/20:1(13Z)); S-Adenosylhomocysteine; S-Adenosylmethionine

Reactions:
1. PE(14:0/20:1(13Z)) + S-Adenosylmethionine => S-Adenosylhomocysteine + Hydrogen Ion + PE-NMe(14:0/20:1(13Z)); enzyme: Phosphatidylethanolamine N-methyltransferase (CHO2); EC 2.1.1.17
2. PE-NMe(14:0/20:1(13Z)) + S-Adenosylmethionine => S-Adenosylhomocysteine + Hydrogen Ion + PE-NMe2(14:0/20:1(13Z)); enzyme: Phosphatidyl-N-methylethanolamine N-methyltransferase (OPI3); EC 2.1.1.17,2.1.1.71
3. PE-NMe2(14:0/20:1(13Z)) + S-Adenosylmethionine => S-Adenosylhomocysteine + PC(14:0/20:1(13Z)) + Hydrogen Ion; enzyme: Phosphatidyl-N-methylethanolamine N-methyltransferase (OPI3)

References:
PMID 20656373, PMID 11115895, PMID 16246068, PMID 8585325, PMID 2445736, PMID 9169869, PMID 8840504, PMID 8641269